One subsystem of 1357994.3 (emmamglass/Bacterial_Pathogens_GENRE_Database), a genome-scale metabolic model of Campylobacter jejuni subsp. jejuni 00-2425: 16 reactions and 19 genes.
The model file names no subsystems; reactions are grouped by the subsystem or pathway that their identifiers have in BiGG, VMH, KEGG or MetaCyc, so a group may be only a fragment of its pathway.
Gene identifiers with a prefix, such as lmay:DPV73_16030, appear to be sequence matches in KEGG and can belong to other species.

1. Phosphoglycerate Dehydrogenase, EC 1.1.1.95
   3-Phosphoglycerate + NAD <-> 3-Phosphonooxypyruvate + NADH + H+  (cytosol)
   Genes: cje:Cj0891c or lmay:DPV73_16030

2. 3Php Transaminase, EC 2.6.1.52
   phosphoserine + 2-Oxoglutarate <-> L-Glutamate + 3-Phosphonooxypyruvate  (cytosol)
   Genes: cje:Cj0326

3. Aspartate Kinase, EC 2.7.2.4
   ATP + L-Aspartate <-> ADP + 4-Phospho-L-aspartate  (cytosol)
   Genes: cjp:A911_02840

4. Aspartate-Semialdehyde Dehydrogenase, EC 1.2.1.11
   4-Phospho-L-aspartate + NADPH + H+ <-> L-Aspartate4-semialdehyde + NADP + Phosphate  (cytosol)
   Genes: kci:CKCE_0405 or cjej:N564_00990

5. Homoserine Dehydrogenase, EC 1.1.1.3
   L-Homoserine + NAD <-> NADH + H+ + L-Aspartate4-semialdehyde  (cytosol)
   Genes: cje:Cj0149c

6. Homoserine Dehydrogenase, EC 1.1.1.3
   NADP + L-Homoserine <-> NADPH + H+ + L-Aspartate4-semialdehyde  (cytosol)
   Genes: cje:Cj0149c

7. Creatine amidinohydrolase, EC 3.5.3.3
   Creatine + H2O -> Urea + Sarcosine  (cytosol)
   Genes: tpro:Ga0080559_TMP2015

8. L-O-Phosphoserine phosphohydrolase, EC 3.1.3.3
   H2O + phosphoserine -> Phosphate + L-Serine  (cytosol)
   Genes: cjej:N564_00266

9. Tryptophan Synthase, EC 4.2.1.20
   L-Serine + Indoleglycerol phosphate <-> H2O + L-Tryptophan + Glyceraldehyde3-phosphate  (cytosol)
   Genes: cje:Cj0348 or cje:Cj0349

10. L-Serine Ammonia-Lyase, EC 4.2.1.13, 4.3.1.17, 4.3.1.19
   L-Serine -> NH3 + Pyruvate  (cytosol)
   Genes: cje:Cj1624c or cha:CHAB381_1373 or cje:Cj0828c

11. 5,10-Methylenetetrahydrofolate:glycine hydroxymethyltransferase, EC 2.1.2.1
   L-Serine + Tetrahydrofolate <-> H2O + Glycine + 5-10-Methylenetetrahydrofolate  (cytosol)
   Genes: cje:Cj0402

12. Cdp-Diacylglycerol:L-Serine 3-Phosphatidyltransferase, EC 2.7.8.8
   L-Serine + CDP-diacylglycerol <-> CMP + H+ + ps_BS  (cytosol)
   Genes: cje:Cj1114c

13. D-Glycerate Dehydrogenase, EC 1.1.1.26, 1.1.1.29, 1.1.1.81
   NAD + Glycerate <-> Hydroxypyruvate + NADH + H+  (cytosol)
   Genes: cje:Cj0373

14. ATP:L-homoserine O-phosphotransferase, EC 2.7.1.39
   ATP + L-Homoserine -> ADP + H+ + O-Phospho-L-homoserine  (cytosol)
   Genes: cjj:CJJ81176_0169

15. O-Phospho-L-homoserine phospho-lyase (adding water), EC 4.2.3.1, 4.2.99.2
   O-Phospho-L-homoserine + H2O -> Phosphate + L-Threonine  (cytosol)
   Genes: cje:Cj0812

16. L-serine dehydratase, EC 4.3.1.19
   L-Threonine -> NH3 + 2-Oxobutyrate  (cytosol)
   Genes: cha:CHAB381_1373 or cje:Cj0828c

Subsystem: Glycine, serine and threonine metabolism